model_lplantarum_diamond (BioSystemsUM/merlinv4_paper): Carbon fixation in photosynthetic organisms
Organism: Lactiplantibacillus plantarum WCFS1
13 reactions and 15 genes.

reaction | equation | compartment | EC | gene rule | PMID
(S)-Malate + NAD+ <=> Oxaloacetate + NADH + H+ | NAD+ + (S)-Malate <=> H+ + NADH + Oxaloacetate | inside | 1.1.1.37, 1.1.1.299 | lp_1082 or lp_3150 | -
ATP + Oxaloacetate <=> ADP + Phosphoenolpyruvate + CO2 | ATP + Oxaloacetate <=> Phosphoenolpyruvate + ADP + CO2 | inside | 4.1.1.49 | lp_3418 | -
L-Aspartate + 2-Oxoglutarate <=> Oxaloacetate + L-Glutamate | L-Aspartate + 2-Oxoglutarate <=> L-Glutamate + Oxaloacetate | inside | 2.6.1.1 | lp_1280 | -
D-Fructose 1,6-bisphosphate <=> Glycerone phosphate + D-Glyceraldehyde 3-phosphate | D-Fructose 1,6-bisphosphate <=> Glycerone phosphate + D-Glyceraldehyde 3-phosphate | inside | 4.1.2.13 | lp_0330 | -
D-Glyceraldehyde 3-phosphate <=> Glycerone phosphate | D-Glyceraldehyde 3-phosphate <=> Glycerone phosphate | inside | 5.3.1.1 | lp_0791 | -
Sedoheptulose 1,7-bisphosphate <=> Glycerone phosphate + D-Erythrose 4-phosphate | Sedoheptulose 1,7-bisphosphate <=> Glycerone phosphate + D-Erythrose 4-phosphate | inside | 4.1.2.13 | lp_0330 | -
D-Fructose 6-phosphate + D-Glyceraldehyde 3-phosphate <=> D-Erythrose 4-phosphate + D-Xylulose 5-phosphate | D-Fructose 6-phosphate + D-Glyceraldehyde 3-phosphate <=> D-Xylulose 5-phosphate + D-Erythrose 4-phosphate | inside | 2.2.1.1 | lp_3135 or lp_3538 or lp_0491 or lp_1083 | -
D-Ribulose 5-phosphate <=> D-Xylulose 5-phosphate | D-Ribulose 5-phosphate <=> D-Xylulose 5-phosphate | inside | 5.1.3.1 | lp_1621 | -
Sedoheptulose 7-phosphate + D-Glyceraldehyde 3-phosphate <=> D-Ribose 5-phosphate + D-Xylulose 5-phosphate | Sedoheptulose 7-phosphate + D-Glyceraldehyde 3-phosphate <=> D-Xylulose 5-phosphate + D-Ribose 5-phosphate | inside | 2.2.1.1 | lp_3538 or lp_3135 or lp_0491 or lp_1083 | -
D-Ribose 5-phosphate <=> D-Ribulose 5-phosphate | D-Ribose 5-phosphate <=> D-Ribulose 5-phosphate | inside | 5.3.1.6 | lp_0602 | -
D-Glyceraldehyde 3-phosphate + Orthophosphate + NAD+ <=> 3-Phospho-D-glyceroyl phosphate + NADH + H+ | NAD+ + Orthophosphate + D-Glyceraldehyde 3-phosphate <=> H+ + NADH + 3-Phospho-D-glyceroyl phosphate | inside | 1.2.1.59, 1.2.1.12 | lp_0789 | -
ATP + 3-Phospho-D-glycerate <=> ADP + 3-Phospho-D-glyceroyl phosphate | ATP + 3-Phospho-D-glycerate <=> ADP + 3-Phospho-D-glyceroyl phosphate | inside | 2.7.2.3 | lp_0790 | -
(S)-Malate + NAD+ <=> Pyruvate + CO2 + NADH + H+ | NAD+ + (S)-Malate <=> H+ + NADH + Pyruvate + CO2 | inside | 1.1.1.38, 1.1.1.39 | lp_1105 | -